pyruvate fermentation to butanol II (engineered) in an organism or community that the file does not name
Subsystem of DF (cumbof/muODE), a genome-scale metabolic model of an organism or community that the file does not name. It holds 3 reactions and 4 genes.

1. butanal:NAD+ oxidoreductase (CoA-acylating), EC 1.2.1.57
   NAD + CoA + Butanal ⇌ H+ + NADH + Butyryl-CoA  (cytosol)
   Genes: CP102279_1_366

2. butanal:NADP+ oxidoreductase (CoA-acylating), EC 1.2.1.57
   NADP + CoA + Butanal ⇌ H+ + NADPH + Butyryl-CoA  (cytosol)
   Genes: CP102279_1_366

3. rxn02527, EC 1.1.1.-
   H+ + NADH + Butanal ⇌ NAD + n-Butanol  (cytosol)
   Genes: CP102279_1_1217 or CP102279_1_1243 or CP102279_1_1514 or CP102279_1_366